coenzyme A biosynthesis I (prokaryotic) in Blautia obeum ATCC 29174
Subsystem of Generated by homology with MetaCyc database (JunGeng/Microbiota-D3), a genome-scale metabolic model of Blautia obeum ATCC 29174. It holds 4 reactions and 3 genes.

1. phosphopantothenoylcysteine synthetase, EC 6.3.2.5
   (R)-4'-phosphopantothenate + CTP + L-cysteine => CMP + diphosphate + H+ + (R)-4'-phosphopantothenoyl-L-cysteine  (system)
   Genes: coaBC

2. phosphopantothenoylcysteine decarboxylase;4'-phosphopantothenoylcysteine decarboxylase, EC 4.1.1.36
   H+ + (R)-4'-phosphopantothenoyl-L-cysteine => CO2 + 4'-phosphopantetheine  (system)
   Genes: coaBC

3. 4'-phosphopantetheine adenylyltransferase;pantetheine-phosphate adenylyltransferase;4'-phosphopantotheine adenylyltransferase, EC 2.7.7.3
   ATP + 4'-phosphopantetheine + H+ => 3'-dephospho-CoA + diphosphate  (system)
   Genes: coaD

4. dephospho-CoA kinase, EC 2.7.1.24
   ATP + 3'-dephospho-CoA => ADP + CoA + H+  (system)
   Genes: coaE

Genes: coaE, coaBC, coaD